One subsystem of EMBL GEMs Acidaminococcus fermentans DSM 20731, a genome-scale metabolic model of Acidaminococcus fermentans DSM 20731: 4 reactions and 6 genes.
The model file names no subsystems; reactions are grouped by the subsystem or pathway that their identifiers have in BiGG, VMH, KEGG or MetaCyc, so a group may be only a fragment of its pathway.

1. L-Lactate dehydrogenase (ubiquinone), EC 1.1.2.3
   L-Lactate + Ubiquinone-8 => Pyruvate + Ubiquinol-8  (cytosol)
   Genes: ACFER_RS07625

2. L-Lactate dehydrogenase (menaquinone), EC 1.1.2.3
   L-Lactate + Menaquinone 8 => Menaquinol 8 + Pyruvate  (cytosol)
   Genes: ACFER_RS07625

3. Nitrate reductase (Ubiquinol-8) (periplasm)
   2 H+ [cytosol] + Nitrate [cytosol] + Ubiquinol-8 [cytosol] => H2O [cytosol] + Nitrite [cytosol] + Ubiquinone-8 [cytosol] + 2 H+ [periplasm]

4. Thioredoxin reductase (NADPH), EC 1.8.1.9
   H+ + NADPH + Oxidized thioredoxin => NADP+ + Reduced thioredoxin  (cytosol)
   Genes: ACFER_RS01015 or trxA or ACFER_RS05230 or trxB or ACFER_RS07580

Genes: ACFER_RS07625, ACFER_RS01015, trxA, ACFER_RS05230, trxB, ACFER_RS07580

Subsystem: Oxidative Phosphorylation